2702.157 (emmamglass/bacterialvaginosis_interactions): One carbon pool by folate
Organism: Gardnerella vaginalis
14 reactions and 9 genes.
The model file names no subsystems; reactions are grouped by the subsystem or pathway that their identifiers have in BiGG, VMH, KEGG or MetaCyc, so a group may be only a fragment of its pathway.
The model names genes by KEGG entries, such as lpil:LIP_0154. These are probably homologs, not this organism's own genes.

reaction | equation | compartment | EC | gene rule | PMID
rxn32228_c: 5-Formyltetrahydrofolate Cyclo-Ligase | 5-Formyltetrahydrofolate + ATP → ADP + Phosphate + 5-10-Methenyltetrahydrofolate | cytosol | 6.3.3.2 | lpil:LIP_0154 | -
rxn35343_c: N2-Formyl-N1-(5-phospho-D-ribosyl)glycinamide formyltransferase | 2 H+ + Tetrahydrofolate + N-Formyl-GAR ⇌ 5-10-Methenyltetrahydrofolate + GAR + H2O | cytosol | 2.1.2.2 | gva:HMPREF0424_1029 | -
rxn35246_c: Methenyltetrahydrofolate Cyclohydrolase | H+ + 10-Formyltetrahydrofolate ⇌ H2O + 5-10-Methenyltetrahydrofolate | cytosol | 3.5.4.9 | gva:HMPREF0424_0600 | -
rxn32777_c: Methylenetetrahydrofolate Dehydrogenase (Nadp+) | NADPH + 5-10-Methenyltetrahydrofolate ⇌ NADP + 5-10-Methylenetetrahydrofolate | cytosol | 1.5.1.5 | gva:HMPREF0424_0600 | -
rxn35346_c: 5-Methyltetrahydrofolate:Nad+ Oxidoreductase | NADH + H+ + 5-10-Methylenetetrahydrofolate ⇌ NAD + 5-Methyltetrahydrofolate | cytosol | 1.5.1.20 | gva:HMPREF0424_0933 | -
rxn31870_c: 5,10-methylenetetrahydrofolate reductase (FADH)-(NADP) | NADPH + H+ + 5-10-Methylenetetrahydrofolate ⇌ NADP + 5-Methyltetrahydrofolate | cytosol | 1.5.1.20 | gva:HMPREF0424_0933 | -
rxn30128_c: 10-Formyltetrahydrofolate:L-methionyl-tRNA N-formyltransferase | 10-Formyltetrahydrofolate + L-Methionyl-tRNA ⇌ Tetrahydrofolate + N-Formylmethionyl-tRNA + H+ | cytosol | 2.1.2.9 | gva:HMPREF0424_0899 or tmr:Tmar_0918 or thep:DYI95_004580 | -
rxn12649_c: 5,6,7,8-Tetrahydrofolate:Nadp+ Oxidoreductase | 2 NADPH + Folate + 2 H+ ⇌ 2 NADP + Tetrahydrofolate | cytosol | 1.5.1.3 | gva:HMPREF0424_0405 | -
rxn30104_c: 5,6,7,8-tetrahydrofolate:NADP+ oxidoreductase | NADP + Tetrahydrofolate ⇌ NADPH + H+ + Dihydrofolate | cytosol | 1.5.1.3 | gva:HMPREF0424_0405 | -
rxn01601_c: Dihydrofolate:NAD+ oxidoreductase | NAD + Dihydrofolate ⇌ NADH + H+ + Folate | cytosol | 1.5.1.3 | gva:HMPREF0424_0405 | -
rxn14120_c: 5,6,7,8-Tetrahydrofolate:NAD+ oxidoreductase | 2 NAD + Tetrahydrofolate ⇌ 2 NADH + 2 H+ + Folate | cytosol | 1.5.1.3 | gva:HMPREF0424_0405 | -
rxn01602_c: Dihydrofolate:NADP+ oxidoreductase | NADP + Dihydrofolate ⇌ NADPH + H+ + Folate | cytosol | 1.5.1.3 | gva:HMPREF0424_0405 | -
rxn32434_c: 5,6,7,8-Tetrahydrofolate:NAD+ oxidoreductase | NADH + H+ + Dihydrofolate ⇌ NAD + Tetrahydrofolate | cytosol | 1.5.1.3 | gva:HMPREF0424_0405 | -
rxn31923_c: Formate--Tetrahydrofolate Ligase | ATP + Formate + Tetrahydrofolate ⇌ ADP + Phosphate + 10-Formyltetrahydrofolate | cytosol | 6.3.4.3 | gva:HMPREF0424_1261 | -

Genes: gva:HMPREF0424_0899, tmr:Tmar_0918, thep:DYI95_004580, gva:HMPREF0424_0405, gva:HMPREF0424_0933, gva:HMPREF0424_1029, gva:HMPREF0424_0600, gva:HMPREF0424_1261, lpil:LIP_0154